A KEGG organism pathway
Organism: Francisella tularensis subsp. mediasiatica FSC147 (Prokaryotes > Bacteria > other Gammaproteobacteria > Francisella)
Derived from the reference map by orthology, which does not show that the pathway is active here.

## Reaction sequence 1
Step 1: Phosphoenolpyruvate + D-Erythrose 4-phosphate => 2-Dehydro-3-deoxy-D-arabino-heptonate 7-phosphate. Phosphoenolpyruvate + D-Erythrose 4-phosphate + H2O <=> 2-Dehydro-3-deoxy-D-arabino-heptonate 7-phosphate + Orthophosphate (R01826, EC 2.5.1.54). Catalysed by 3-deoxy-7-phosphoheptulonate synthase: aroG (FTM_0986).
Step 2: 2-Dehydro-3-deoxy-D-arabino-heptonate 7-phosphate => 3-Dehydroquinate. 2-Dehydro-3-deoxy-D-arabino-heptonate 7-phosphate <=> 3-Dehydroquinate + Orthophosphate (R03083, EC 4.2.3.4). Catalysed by 3-dehydroquinate synthase: aroB (FTM_0834).
Step 3: 3-Dehydroquinate => 3-Dehydroshikimate. 3-Dehydroquinate <=> 3-Dehydroshikimate + H2O (R03084, EC 4.2.1.10). Catalysed by 3-dehydroquinate dehydratase II: aroD (FTM_1432).
Step 4: 3-Dehydroshikimate => Shikimate. Shikimate + NADP+ <=> 3-Dehydroshikimate + NADPH + H+ (R02413, EC 1.1.1.25). Catalysed by shikimate dehydrogenase: FTM_1611.
Step 5: Shikimate => Shikimate 3-phosphate. ATP + Shikimate <=> ADP + Shikimate 3-phosphate (R02412, EC 2.7.1.71). Catalysed by shikimate kinase: aroK (FTM_0833).
Step 6: Shikimate 3-phosphate => 5-O-(1-Carboxyvinyl)-3-phosphoshikimate. Phosphoenolpyruvate + Shikimate 3-phosphate <=> Orthophosphate + 5-O-(1-Carboxyvinyl)-3-phosphoshikimate (R03460, EC 2.5.1.19). Catalysed by 3-phosphoshikimate 1-carboxyvinyltransferase: aroA (FTM_0663).
Step 7: 5-O-(1-Carboxyvinyl)-3-phosphoshikimate => Chorismate. 5-O-(1-Carboxyvinyl)-3-phosphoshikimate <=> Chorismate + Orthophosphate (R01714, EC 4.2.3.5). Catalysed by chorismate synthase: aroC (FTM_0465).

## Reaction sequence 2
Step 1: Chorismate => Anthranilate. Chorismate + Ammonia <=> Anthranilate + Pyruvate + H2O (R00985, EC 4.1.3.27). Catalysed by anthranilate synthase component I: trpE (FTM_1752); anthranilate synthase component II: pabA (FTM_1004), trpG (FTM_1751). Alternatively: Chorismate + L-Glutamine <=> Anthranilate + Pyruvate + L-Glutamate (R00986, EC 4.1.3.27). Catalysed by anthranilate synthase component I: trpE; anthranilate synthase component II: pabA, trpG.
Step 2: Anthranilate => N-(5-Phospho-D-ribosyl)anthranilate. N-(5-Phospho-D-ribosyl)anthranilate + Diphosphate <=> Anthranilate + 5-Phospho-alpha-D-ribose 1-diphosphate (R01073, EC 2.4.2.18). Catalysed by anthranilate phosphoribosyltransferase: trpD (FTM_1750).
Step 3: N-(5-Phospho-D-ribosyl)anthranilate <=> 1-(2-Carboxyphenylamino)-1-deoxy-D-ribulose 5-phosphate (R03509, EC 5.3.1.24). Catalysed by indole-3-glycerol phosphate synthase / phosphoribosylanthranilate isomerase: trpC (FTM_1744).
Step 4: 1-(2-Carboxyphenylamino)-1-deoxy-D-ribulose 5-phosphate => Indoleglycerol phosphate. 1-(2-Carboxyphenylamino)-1-deoxy-D-ribulose 5-phosphate <=> Indoleglycerol phosphate + CO2 + H2O (R03508, EC 4.1.1.48). Catalysed by indole-3-glycerol phosphate synthase / phosphoribosylanthranilate isomerase: trpC.
Step 5: Indoleglycerol phosphate => L-Tryptophan. L-Serine + Indoleglycerol phosphate <=> L-Tryptophan + D-Glyceraldehyde 3-phosphate + H2O (R02722, EC 4.2.1.20). Catalysed by tryptophan synthase alpha chain: trpA (FTM_0058); tryptophan synthase beta chain: trpB (FTM_0057).

## Reaction sequence 3
Step 1: D-Fructose 6-phosphate + D-Glyceraldehyde 3-phosphate <=> D-Erythrose 4-phosphate + D-Xylulose 5-phosphate (R01067, EC 2.2.1.1). Catalysed by transketolase: FTM_0654.
Step 2: D-Erythrose 4-phosphate + D-Fructose 6-phosphate <=> Sedoheptulose 7-phosphate + D-Glyceraldehyde 3-phosphate. Sedoheptulose 7-phosphate + D-Glyceraldehyde 3-phosphate <=> D-Erythrose 4-phosphate + D-Fructose 6-phosphate (R08575, EC 2.2.1.2). Catalysed by transaldolase: talA (FTM_1237).
Step 3: Sedoheptulose 7-phosphate + D-Glyceraldehyde 3-phosphate <=> D-Ribose 5-phosphate + D-Xylulose 5-phosphate (R01641, EC 2.2.1.1). Catalysed by transketolase: FTM_0654.
Step 4: D-Xylulose 5-phosphate <=> D-Ribulose 5-phosphate. D-Ribulose 5-phosphate <=> D-Xylulose 5-phosphate (R01529, EC 5.1.3.1). Catalysed by ribulose-phosphate 3-epimerase: rpe (FTM_1049).
Step 5: D-Ribulose 5-phosphate <=> D-Ribose 5-phosphate. D-Ribose 5-phosphate <=> D-Ribulose 5-phosphate (R01056, EC 5.3.1.6). Catalysed by ribose 5-phosphate isomerase A: rpiA (FTM_0781).

## Reaction sequence 4
Step 1: 3-Phospho-D-glycerate <=> 3-Phosphonooxypyruvate. 3-Phospho-D-glycerate + NAD+ <=> 3-Phosphonooxypyruvate + NADH + H+ (R01513, EC 1.1.1.95). Catalysed by D-3-phosphoglycerate dehydrogenase / 2-oxoglutarate reductase: serA (FTM_0713).
Step 2: 3-Phosphonooxypyruvate <=> O-Phospho-L-serine. O-Phospho-L-serine + 2-Oxoglutarate <=> 3-Phosphonooxypyruvate + L-Glutamate (R04173, EC 2.6.1.52). Catalysed by phosphoserine aminotransferase: serC (FTM_1125).
Step 3: O-Phospho-L-serine => L-Serine. O-Phospho-L-serine + H2O <=> L-Serine + Orthophosphate (R00582, EC 3.1.3.3). Catalysed by phosphoserine phosphatase: serB (FTM_1276).

## Reaction sequence 5
Step 1: Oxaloacetate + Acetyl-CoA => Citrate. Citrate + CoA <=> Acetyl-CoA + H2O + Oxaloacetate (R00351, EC 2.3.3.1). Catalysed by citrate synthase: gltA (FTM_0135).
Step 2: Citrate => Isocitrate. Citrate <=> cis-Aconitate + H2O (R01325, EC 4.2.1.3). Catalysed by aconitate hydratase: acnA (FTM_0152). Then: Isocitrate <=> cis-Aconitate + H2O (R01900, EC 4.2.1.3). Catalysed by aconitate hydratase: acnA. Alternatively: Citrate <=> Isocitrate (R01324, EC 4.2.1.3). Catalysed by aconitate hydratase: acnA.
Step 3: Isocitrate => 2-Oxoglutarate. Isocitrate + NADP+ <=> Oxalosuccinate + NADPH + H+ (R01899, EC 1.1.1.42). Catalysed by isocitrate dehydrogenase: icd (FTM_0372). Then: Oxalosuccinate <=> 2-Oxoglutarate + CO2 (R00268, EC 1.1.1.42). Catalysed by isocitrate dehydrogenase: icd. Alternatively: Isocitrate + NADP+ <=> 2-Oxoglutarate + CO2 + NADPH + H+ (R00267, EC 1.1.1.42). Catalysed by isocitrate dehydrogenase: icd.

## Reaction sequence 6 (genes listed for only part of it)
Step 1: Glycerone phosphate <=> D-Glyceraldehyde 3-phosphate. D-Glyceraldehyde 3-phosphate <=> Glycerone phosphate (R01015, EC 5.3.1.1). Catalysed by triosephosphate isomerase (TIM): tpiA (FTM_0144).
Step 2: D-Glyceraldehyde 3-phosphate <=> 3-Phospho-D-glyceroyl phosphate. Reaction R01061 or R01063. No gene is listed for this step.
Step 3: 3-Phospho-D-glyceroyl phosphate <=> 3-Phospho-D-glycerate. ATP + 3-Phospho-D-glycerate <=> ADP + 3-Phospho-D-glyceroyl phosphate (R01512, EC 2.7.2.3). Catalysed by phosphoglycerate kinase: pgk (FTM_0655).
Step 4: 3-Phospho-D-glycerate <=> 2-Phospho-D-glycerate. 2-Phospho-D-glycerate <=> 3-Phospho-D-glycerate (R01518, EC 5.4.2.12). Catalysed by 2,3-bisphosphoglycerate-independent phosphoglycerate mutase: gpmI (FTM_1343).
Step 5: 2-Phospho-D-glycerate <=> Phosphoenolpyruvate. 2-Phospho-D-glycerate <=> Phosphoenolpyruvate + H2O (R00658, EC 4.2.1.11). Catalysed by enolase 1/2/3: eno (FTM_1373).
Step 6: Phosphoenolpyruvate => Pyruvate. ATP + Pyruvate <=> ADP + Phosphoenolpyruvate (R00200, EC 2.7.1.40). Catalysed by pyruvate kinase: pyk (FTM_0656).

## Reaction sequence 7 (genes listed for only part of it)
Step 1: L-Aspartate => 4-Phospho-L-aspartate. ATP + L-Aspartate <=> ADP + 4-Phospho-L-aspartate (R00480, EC 2.7.2.4). Catalysed by bifunctional aspartokinase / homoserine dehydrogenase 1: thrA (FTM_0581).
Step 2: 4-Phospho-L-aspartate => L-Aspartate 4-semialdehyde. Reaction R02291. No gene is listed for this step.
Step 3: L-Aspartate 4-semialdehyde => L-Homoserine. L-Homoserine + NAD+ <=> L-Aspartate 4-semialdehyde + NADH + H+ (R01773, EC 1.1.1.3). Catalysed by bifunctional aspartokinase / homoserine dehydrogenase 1: thrA. Alternatively: L-Homoserine + NADP+ <=> L-Aspartate 4-semialdehyde + NADPH + H+ (R01775, EC 1.1.1.3). Catalysed by bifunctional aspartokinase / homoserine dehydrogenase 1: thrA.
Step 4: L-Homoserine => O-Phospho-L-homoserine. ATP + L-Homoserine <=> ADP + O-Phospho-L-homoserine (R01771, EC 2.7.1.39). Catalysed by homoserine kinase: thrB (FTM_0582).
Step 5: O-Phospho-L-homoserine => L-Threonine. Reaction R01466. No gene is listed for this step.

## Reaction sequence 8
Step 1: Chorismate <=> Prephenate (R01715, EC 5.4.99.5). Catalysed by chorismate mutase: aroH (FTM_0426).
Step 2: Prephenate => Phenylpyruvate. Prephenate <=> Phenylpyruvate + H2O + CO2 (R01373, EC 4.2.1.51, 4.2.1.91). Catalysed by cyclohexadienyl dehydratase: FTM_1575; prephenate dehydratase: pheA (FTM_1269).
Step 3: Phenylpyruvate => L-Phenylalanine. L-Phenylalanine + 2-Oxoglutarate <=> Phenylpyruvate + L-Glutamate (R00694, EC 2.6.1.1). Catalysed by aspartate aminotransferase: FTM_0473, FTM_0823.

## Further reactions
Pyruvate => (S)-2-Acetolactate. (S)-2-Acetolactate + CO2 <=> 2 Pyruvate (R00226, EC 2.2.1.6). Catalysed by acetolactate synthase I/III small subunit: ilvN (FTM_1216).
(R)-2,3-Dihydroxy-3-methylbutanoate => 3-Methyl-2-oxobutanoic acid. (R)-2,3-Dihydroxy-3-methylbutanoate <=> 3-Methyl-2-oxobutanoic acid + H2O (R04441, EC 4.2.1.9). Catalysed by dihydroxy-acid dehydratase: ilvD (FTM_1218).
2-Oxobutanoate => (S)-2-Aceto-2-hydroxybutanoate. Pyruvate + 2-Oxobutanoate <=> (S)-2-Aceto-2-hydroxybutanoate + CO2 (R08648, EC 2.2.1.6). Catalysed by acetolactate synthase I/III small subunit: ilvN.
(R)-2,3-Dihydroxy-3-methylpentanoate => (S)-3-Methyl-2-oxopentanoic acid. (R)-2,3-Dihydroxy-3-methylpentanoate <=> (S)-3-Methyl-2-oxopentanoic acid + H2O (R05070, EC 4.2.1.9). Catalysed by dihydroxy-acid dehydratase: ilvD.
meso-2,6-Diaminoheptanedioate => L-Lysine. meso-2,6-Diaminoheptanedioate <=> L-Lysine + CO2 (R00451, EC 4.1.1.20). Catalysed by diaminopimelate decarboxylase: FTM_0090.
L-Methionine => S-Adenosyl-L-methionine. Orthophosphate + Diphosphate + S-Adenosyl-L-methionine <=> ATP + L-Methionine + H2O (R00177, EC 2.5.1.6). Catalysed by S-adenosylmethionine synthetase: metK (FTM_0214).
D-Fructose 1,6-bisphosphate <=> D-Glyceraldehyde 3-phosphate. D-Fructose 1,6-bisphosphate <=> Glycerone phosphate + D-Glyceraldehyde 3-phosphate (R01068, EC 4.1.2.13). Catalysed by fructose-bisphosphate aldolase, class II: fbaA (FTM_0657).
(S)-1-Pyrroline-5-carboxylate => L-Proline. L-Proline + NADP+ <=> (S)-1-Pyrroline-5-carboxylate + NADPH + H+ (R01251, EC 1.5.1.2). Catalysed by pyrroline-5-carboxylate reductase: proC (FTM_0340).
3-(4-Hydroxyphenyl)pyruvate => L-Tyrosine. L-Tyrosine + 2-Oxoglutarate <=> 3-(4-Hydroxyphenyl)pyruvate + L-Glutamate (R00734, EC 2.6.1.1). Catalysed by aspartate aminotransferase: FTM_0473, FTM_0823.
L-Arogenate => L-Phenylalanine. L-Arogenate <=> L-Phenylalanine + H2O + CO2 (R00691, EC 4.2.1.51, 4.2.1.91). Catalysed by cyclohexadienyl dehydratase: FTM_1575; prephenate dehydratase: pheA.
D-Ribose 5-phosphate => 5-Phospho-alpha-D-ribose 1-diphosphate. ATP + D-Ribose 5-phosphate <=> AMP + 5-Phospho-alpha-D-ribose 1-diphosphate (R01049, EC 2.7.6.1). Catalysed by ribose-phosphate pyrophosphokinase: prsA (FTM_1184).
L-Aspartate <=> Oxaloacetate. L-Aspartate + 2-Oxoglutarate <=> Oxaloacetate + L-Glutamate (R00355, EC 2.6.1.1). Catalysed by aspartate aminotransferase: FTM_0473, FTM_0823.
L-Aspartate => L-Alanine. L-Aspartate <=> L-Alanine + CO2 (R00397, EC 4.1.1.12). Catalysed by aspartate 4-decarboxylase: FTM_0420.
L-Aspartate => L-Asparagine. ATP + L-Aspartate + L-Glutamine + H2O <=> AMP + Diphosphate + L-Asparagine + L-Glutamate (R00578, EC 6.3.5.4). Catalysed by asparagine synthase (glutamine-hydrolysing): wbtH (FTM_1490).
L-Glutamate => L-Glutamine. ATP + L-Glutamate + Ammonia <=> ADP + Orthophosphate + L-Glutamine (R00253, EC 6.3.1.2). Catalysed by glutamine synthetase: glnA (FTM_1645).
Glycine <=> L-Serine. 5,10-Methylenetetrahydrofolate + Glycine + H2O <=> Tetrahydrofolate + L-Serine (R00945, EC 2.1.2.1). Catalysed by glycine hydroxymethyltransferase: glyA (FTM_0860).
L-Serine => Pyruvate. L-Serine <=> Pyruvate + Ammonia (R00220, EC 4.3.1.17). Catalysed by L-serine dehydratase: sdaA (FTM_1267).
(S)-1-Pyrroline-5-carboxylate => L-Proline. L-Proline + NAD+ <=> (S)-1-Pyrroline-5-carboxylate + NADH + H+ (R01248, EC 1.5.1.2). Catalysed by pyrroline-5-carboxylate reductase: proC.

The pathway described above: Biosynthesis of amino acids - Francisella tularensis subsp. mediasiatica FSC147
KEGG pathway ftm01230
Class: Pathway map

This map presents a modular architecture of the biosynthesis pathways of twenty amino acids, which may be viewed as consisting of the core part and its extensions. The core part is the KEGG module for conversion of three-carbon compounds from glyceraldehyde-3P to pyruvate, together with the pathways around serine and glycine. This KEGG module is the most conserved one in the KEGG MODULE database and is found in almost all the completely sequenced genomes. The extensions are the pathways containing the reaction modules RM001, RM033, RM032, and RM002 for biosynthesis of branched-chain amino acids (left) and basic amino acids (bottom), and the pathways for biosynthesis of histidine and aromatic amino acids (top right). It is interesting to note that the so-called essential amino acids that cannot be synthesized in human and other organisms generally appear in these extensions. Furthermore, the bottom extension of basic amino acids appears to be most divergent containing multiple pathways for lysine biosynthesis and multiple gene sets for arginine biosynthesis.

## Modules complete in this genome
Serine biosynthesis, glycerate-3P => serine (M00020)
Shikimate pathway, phosphoenolpyruvate + erythrose-4P => chorismate (M00022)
Tryptophan biosynthesis, chorismate => tryptophan (M00023)
Citrate cycle, first carbon oxidation, oxaloacetate => 2-oxoglutarate (M00010)
PRPP biosynthesis, ribose-5P => PRPP (M00005)
Pentose phosphate pathway, non-oxidative phase, fructose-6P => ribose-5P (M00007)
